AGORA2 Lachnoclostridium nov ERR1203939, a genome-scale metabolic model of Lachnoclostridium nov ERR1203939: subsystems with one or two reactions
Reactions are grouped by the subsystem they have in other AGORA2 strains.

Methane metabolism
- D-arabino-6-Phospho-hex-3-ulose ⇌ D-Fructose 6-phosphate in the cytoplasm. 6-phospho-3-hexuloisomerase (EC 5.3.1.27), encoded by ERR1203939.contigs.RAST.CDS.361.

Fatty acid oxidation
- acyl carrier protein + Acetyl-CoA ⇌ Acetyl-ACP + CoA in the cytoplasm. Acetyl Coenzyme A Acp Transacylase (EC 2.3.1.38), encoded by ERR1203939.contigs.RAST.CDS.1201 and ERR1203939.contigs.RAST.CDS.1206.
- acyl carrier protein + Malonyl-CoA ⇌ CoA + Malonyl-[acyl-carrier protein] in the cytoplasm. Malonyl Coenzyme A-Acp Transacylase (EC 2.3.1.85), encoded by ERR1203939.contigs.RAST.CDS.1203.

Phosphonate and phosphinate metabolism
- (2-Aminoethyl)phosphonate + Pyruvate → L-alanine + Phosphonoacetaldehyde in the cytoplasm. 2 aminoethylphosphonate pyruvate transaminase (EC 2.6.1.37), encoded by ERR1203939.contigs.RAST.CDS.3907.

Glutathione metabolism
- L-cysteinylglycine + H2O → L-cysteine + Glycine in the cytoplasm. Alanyl Aminopeptidase (Cys-Gly) (EC 3.4.11.1, 3.4.11.2, 3.4.11.23, 3.4.13.-, 3.4.13.18), encoded by ERR1203939.contigs.RAST.CDS.1094 or ERR1203939.contigs.RAST.CDS.393 or ERR1203939.contigs.RAST.CDS.2188 or ERR1203939.contigs.RAST.CDS.2803 or ERR1203939.contigs.RAST.CDS.3865.
- L-cysteinylglycine + L-glutamate → Reduced glutathione + H2O in the cytoplasm. Gamma-glutamyltransferase (EC 2.3.2.2), no gene assigned.

Ascorbate and aldarate metabolism
- L-ascorbate-6-phosphate + H2O → 3-keto-L-gulonate-6-phosphate + H+ in the cytoplasm. L-ascorbate 6-phosphate lactonase (EC 3.1.1.-), encoded by ERR1203939.contigs.RAST.CDS.1058.

Biotin metabolism
- Holocarboxylase (biotin covalent bound to Lys residue of apoC) + ATP + Bicarbonate → ADP + Carboxybiotin-carboxyl-carrier protein + H+ + phosphate in the cytoplasm. biotin-carboxyl-carrier-protein:carbon-dioxide ligase (ADP-forming), encoded by (ERR1203939.contigs.RAST.CDS.298 or ERR1203939.contigs.RAST.CDS.1200) and (ERR1203939.contigs.RAST.CDS.299 or ERR1203939.contigs.RAST.CDS.1198) and unknown gene and ERR1203939.contigs.RAST.CDS.3074.
- S-Adenosyl-L-methionine + Dethiobiotin + Sulfur → Biotin + 5-Deoxyadenosine + H+ + L-methionine in the cytoplasm. Biotin synthase (EC 2.8.1.6), encoded by ERR1203939.contigs.RAST.CDS.43.

Benzoate degradation
- 2-Carboxy-2,5-dihydro-5-oxofuran-2-acetate + H+ → 5-Oxo-4,5-dihydrofuran-2-acetate + CO2 in the cytoplasm. 4-carboxymuconolactone decarboxylase (EC 4.1.1.44), encoded by ERR1203939.contigs.RAST.CDS.2109 or ERR1203939.contigs.RAST.CDS.1708.

Nucleotide sugar metabolism
- dTTP + D-Glucose 1-phosphate + H+ → dTDP-glucose(2-) + Diphosphate in the cytoplasm. Glucose-1-Phosphate Thymidylyltransferase (EC 2.7.7.24), encoded by ERR1203939.contigs.RAST.CDS.1488.
- dTDP-glucose(2-) → dTDP-4-dehydro-6-deoxy-alpha-D-glucose(2-) + H2O in the cytoplasm. DTDPglucose 4, 6-Dehydratase (EC 4.2.1.46), encoded by ERR1203939.contigs.RAST.CDS.1489.

tRNA Charging
- ATP + L-glutamate + tRNA (Glu) → AMP + L-Glutamyl-tRNA(Glu) + Diphosphate in the cytoplasm. Glutamyl-tRNA synthetase (EC 6.1.1.17), encoded by ERR1203939.contigs.RAST.CDS.3590.

Tetrahydrobiopterin metabolism
- GTP + H2O → 7,8-dihydroneopterin 3-triphosphate(4-) + Formate + H+ in the cytoplasm. GTP Cyclohydrolase I (EC 3.5.4.16), encoded by ERR1203939.contigs.RAST.CDS.1619.

Tryptophan metabolism
- H2O + 3-hydroxy-L-kynurenine → 3-hydroxyanthranilate + L-alanine in the cytoplasm. 3-Hydroxy-L-Kynurenine Hydrolase (EC 3.7.1.3), encoded by ERR1203939.contigs.RAST.CDS.1345.

Biosynthesis of siderophore group nonribosomal peptides
- H2O + Isochorismate → 2,3-Dihydro-2,3-dihydroxybenzoate + Pyruvate in the cytoplasm. isochorismatase (EC 3.3.2.1), encoded by ERR1203939.contigs.RAST.CDS.2588.

Inositol phosphate metabolism
- myo-inositol + NAD+ → 2-Inosose + H+ + NADH in the cytoplasm. inositol 2 dehydrogenase (EC 1.1.1.18), encoded by ERR1203939.contigs.RAST.CDS.183 or ERR1203939.contigs.RAST.CDS.289 or ERR1203939.contigs.RAST.CDS.2811.

Squalene and cholesterol synthesis
- Isopentenyl diphosphate ⇌ Dimethylallyl diphosphate in the cytoplasm. Isopentenyl-Diphosphate D-Isomerase (EC 5.3.3.2), encoded by ERR1203939.contigs.RAST.CDS.3870.

Aminophosphonate metabolism
- H2O + Phosphonoacetaldehyde → Acetaldehyde + phosphate in the cytoplasm. phosphonoacetaldehyde hydrolase (EC 3.11.1.1), encoded by ERR1203939.contigs.RAST.CDS.3906.

Oxidative phosphorylation
- H2O + Diphosphate → H+ + 2 phosphate in the cytoplasm. Inorganic Diphosphatase (EC 3.6.1.1), encoded by ERR1203939.contigs.RAST.CDS.1646.

Plant polysaccharide degradation
- H2O + Raffinose → D-Fructose + Melibiose in the cytoplasm. raffinose hydrolyzing enzyme (EC 3.2.1.26), encoded by ERR1203939.contigs.RAST.CDS.157 or ERR1203939.contigs.RAST.CDS.905.

Lipoate metabolism
- ATP + Lipoate ⇌ lipoyl-AMP(1-) + Diphosphate in the cytoplasm. RE1944 (EC 2.3.1.65), encoded by ERR1203939.contigs.RAST.CDS.1673 or ERR1203939.contigs.RAST.CDS.1659.

Selenoamino acid metabolism
- ATP + H2O + Selenide → AMP + phosphate + Selenophosphate in the cytoplasm. Selenophosphate Synthase (EC 2.7.9.3), encoded by ERR1203939.contigs.RAST.CDS.1136.

Naphthalene degradation
- Naphthyl-2-methyl-succinic acid + Succinyl-CoA ⇌ Naphthyl-2-methyl-succinyl-CoA + Succinate in the cytoplasm. Acetyl-CoA:acetoacetyl-CoA transferase, alpha subunit (EC 2.8.3.8) (EC 2.8.3.-), encoded by ERR1203939.contigs.RAST.CDS.2394 and unknown gene.

Lipopolysaccharide biosynthesis
- dTDP-4-dehydro-6-deoxy-L-mannose(2-) + H+ + NADPH ⇌ dTDP-L-rhamnose + NADP+ in the cytoplasm. dTDP-4-dehydrorhamnose reductase, reversible (EC 1.1.1.133), encoded by ERR1203939.contigs.RAST.CDS.1490 or ERR1203939.contigs.RAST.CDS.3849.

Sulfur metabolism
- H+ + NADPH + Oxidized thioredoxin ⇌ NADP+ + Reduced thioredoxin in the cytoplasm. Thioredoxin reductase (EC 1.8.1.9), encoded by ERR1203939.contigs.RAST.CDS.3580 or ERR1203939.contigs.RAST.CDS.1290 or ERR1203939.contigs.RAST.CDS.3558 or ERR1203939.contigs.RAST.CDS.766.